Pathway: Carbon fixation in photosynthetic organisms - Burkholderia multivorans ATCC 17616 (JGI)
KEGG pathway bmu00710
Organism: Burkholderia multivorans ATCC 17616 (JGI) (Prokaryotes > Bacteria > Betaproteobacteria > Burkholderia)
The steps and any description are KEGG's general ones. This genome's genes are matched to them by orthology.
Class: Metabolism > Energy metabolism

## CAM (Crassulacean acid metabolism), dark (module M00168, complete in this genome)
1. Phosphoenolpyruvate + CO2 => Oxaloacetate. Orthophosphate + Oxaloacetate <=> H2O + Phosphoenolpyruvate + CO2 (R00345, EC 4.1.1.31). Catalysed by phosphoenolpyruvate carboxylase: Bmul_0868.
2. Oxaloacetate => (S)-Malate. (S)-Malate + NAD+ <=> Oxaloacetate + NADH + H+ (R00342, EC 1.1.1.37). Catalysed by malate dehydrogenase: Bmul_4651.

## Reductive pentose phosphate cycle (Calvin cycle) (module M00165, partly present)
1. CO2 + D-Ribulose 1,5-bisphosphate => 3-Phospho-D-glycerate. Reaction R00024. No gene is listed for this step.
2. 3-Phospho-D-glycerate => 3-Phospho-D-glyceroyl phosphate. ATP + 3-Phospho-D-glycerate <=> ADP + 3-Phospho-D-glyceroyl phosphate (R01512, EC 2.7.2.3). Catalysed by phosphoglycerate kinase: Bmul_0670.
3. 3-Phospho-D-glyceroyl phosphate => D-Glyceraldehyde 3-phosphate. D-Glyceraldehyde 3-phosphate + Orthophosphate + NAD+ <=> 3-Phospho-D-glyceroyl phosphate + NADH + H+ (R01061, EC 1.2.1.12). Catalysed by glyceraldehyde 3-phosphate dehydrogenase (phosphorylating): Bmul_2747.
4. D-Glyceraldehyde 3-phosphate <=> Glycerone phosphate (R01015, EC 5.3.1.1). Catalysed by triosephosphate isomerase (TIM): Bmul_1026.
5. D-Glyceraldehyde 3-phosphate + Glycerone phosphate => D-Fructose 1,6-bisphosphate. D-Fructose 1,6-bisphosphate <=> Glycerone phosphate + D-Glyceraldehyde 3-phosphate (R01068, EC 4.1.2.13). Catalysed by fructose-bisphosphate aldolase, class II: Bmul_0672.
6. D-Fructose 1,6-bisphosphate => D-Fructose 6-phosphate. D-Fructose 1,6-bisphosphate + H2O <=> D-Fructose 6-phosphate + Orthophosphate (R00762, EC 3.1.3.11). Catalysed by fructose-1,6-bisphosphatase I: Bmul_2381.
7. D-Fructose 6-phosphate + D-Glyceraldehyde 3-phosphate <=> D-Erythrose 4-phosphate + D-Xylulose 5-phosphate (R01067, EC 2.2.1.1). Catalysed by transketolase: Bmul_4990, Bmul_4991, Bmul_2748.
8. D-Erythrose 4-phosphate + Glycerone phosphate => Sedoheptulose 1,7-bisphosphate. Sedoheptulose 1,7-bisphosphate <=> Glycerone phosphate + D-Erythrose 4-phosphate (R01829, EC 4.1.2.13). Catalysed by fructose-bisphosphate aldolase, class II: Bmul_0672.
9. From the product of step 7: D-Erythrose 4-phosphate + D-Fructose 6-phosphate => Sedoheptulose 7-phosphate + D-Glyceraldehyde 3-phosphate. Sedoheptulose 7-phosphate + D-Glyceraldehyde 3-phosphate <=> D-Erythrose 4-phosphate + D-Fructose 6-phosphate (R08575, EC 2.2.1.2). Catalysed by transaldolase: Bmul_0942.
10. From the product of step 8: Sedoheptulose 1,7-bisphosphate => Sedoheptulose 7-phosphate. Reaction R01845. No gene is listed for this step.
11. Sedoheptulose 7-phosphate + D-Glyceraldehyde 3-phosphate <=> D-Ribose 5-phosphate + D-Xylulose 5-phosphate (R01641, EC 2.2.1.1). Catalysed by transketolase: Bmul_4990, Bmul_4991, Bmul_2748.
12. D-Ribose 5-phosphate <=> D-Ribulose 5-phosphate (R01056, EC 5.3.1.6). Catalysed by ribose 5-phosphate isomerase A: Bmul_1683.
13. From the product of step 11: D-Xylulose 5-phosphate => D-Ribulose 5-phosphate. D-Ribulose 5-phosphate <=> D-Xylulose 5-phosphate (R01529, EC 5.1.3.1). Catalysed by ribulose-phosphate 3-epimerase: Bmul_2858.
14. D-Ribulose 5-phosphate => D-Ribulose 1,5-bisphosphate. Reaction R01523. No gene is listed for this step.

## Further reactions
(S)-Malate <=> Pyruvate + CO2. (S)-Malate + NADP+ <=> Pyruvate + CO2 + NADPH + H+ (R00216, EC 1.1.1.40). Catalysed by malate dehydrogenase (oxaloacetate-decarboxylating)(NADP+): Bmul_2754, Bmul_0220.

## Modules complete in this genome
CAM (Crassulacean acid metabolism), dark (M00168)
